Arginine and proline metabolism in an organism or community that the file does not name
Subsystem of CL_bin_17_pep (JianfengLiu1/Biohydrogen_GEMs_iMeta), a genome-scale metabolic model of an organism or community that the file does not name. It holds 12 reactions and 12 genes.
The model file names no subsystems; reactions are grouped by the subsystem or pathway that their identifiers have in BiGG, VMH, KEGG or MetaCyc, so a group may be only a fragment of its pathway.

1. Aminobutyraldehyde dehydrogenase (ABUTD), EC 1.2.1.-, 1.2.1.19, 1.2.1.3
   4-Aminobutanal + H2O + NAD+ → 4-Aminobutanoate + 2 H+ + NADH  (cytosol)
   Genes: CL_bin_17_GM000738

2. Acetylornithine deacetylase (ACODA), EC 3.5.1.14, 3.5.1.16
   N2-Acetyl-L-ornithine + H2O → Acetate + Ornithine  (cytosol)
   Genes: CL_bin_17_GM000238 or CL_bin_17_GM000511 or CL_bin_17_GM000950

3. Ornithine cyclodeaminase (ORNCD), EC 4.3.1.12
   Ornithine ⇌ Ammonium + L-Proline  (cytosol)
   Genes: CL_bin_17_GM000019

4. PROR
   L-Proline ⇌ D-Proline + H+  (cytosol)
   Genes: CL_bin_17_GM000249 or CL_bin_17_GM001151

5. Ornithine Decarboxylase (ORNDC), EC 4.1.1.17
   H+ + Ornithine → CO2 + Putrescine  (cytosol)
   Genes: CL_bin_17_GM000636

6. Ornithine transaminase (ORNTA), EC 2.6.1.13
   2-Oxoglutarate + Ornithine ⇌ L-Glutamate 5-semialdehyde + L-Glutamate  (cytosol)

7. Glutamate 5-kinase (GLU5K), EC 2.7.2.11
   ATP + L-Glutamate → ADP + L-Glutamate 5-phosphate  (cytosol)
   Genes: CL_bin_17_GM000202

8. Glutamate-5-semialdehyde dehydrogenase (G5SD), EC 1.2.1.41
   L-Glutamate 5-phosphate + H+ + NADPH → L-Glutamate 5-semialdehyde + NADP+ + Phosphate  (cytosol)
   Genes: CL_bin_17_GM000472

9. Carbamoyl-phosphate synthase (glutamine-hydrolysing) (CBPS), EC 6.3.5.5
   2 ATP + L-Glutamine + H2O + Bicarbonate → 2 ADP + Carbamoyl phosphate + L-Glutamate + 2 H+ + Phosphate  (cytosol)
   Genes: CL_bin_17_GM001221

10. Argininosuccinate lyase (ARGSL), EC 4.3.2.1
   N(omega)-(L-Arginino)succinate ⇌ L-Arginine + Fumarate  (cytosol)

11. Arginine decarboxylase (ARGDC), EC 4.1.1.19
   L-Arginine + H+ → Agmatine + CO2  (cytosol)
   Genes: CL_bin_17_GM000636

12. Agmatinase (AGMT), EC 3.5.3.11
   Agmatine + H2O → Putrescine + Urea  (cytosol)
   Genes: CL_bin_17_GM000148